Folate metabolism in Bacillus cereus Rock3 44
Subsystem of AGORA2 Bacillus cereus Rock3 44, a genome-scale metabolic model of Bacillus cereus Rock3 44, version 2.01. It holds 21 reactions and 19 genes.

1. 4-amino-4-deoxychorismate synthase (ADCS), EC 2.6.1.85
   chorismate + L-glutamine → 4-amino-4-deoxychorismate + L-glutamate  (cytosol)
   Genes: BCERE0022_RS00345 or BCERE0022_RS04950 or BCERE0022_RS00350
   MetaNetX MNXR30623

2. 4-aminobenzoate synthase (ADCL), EC 4.1.3.38
   4-amino-4-deoxychorismate → 4-Aminobenzoate + H+ + Pyruvate  (cytosol)
   Genes: BCERE0022_RS00340
   MetaNetX MNXR467

3. dihydropteroate synthase (DHPS), EC 2.5.1.15
   2-Amino-4-hydroxy-6-hydroxymethyl-7,8-dihydropteridine + 4-Aminobenzoate → Dihydropteroate + H2O  (cytosol)
   Genes: BCERE0022_RS00335
   MetaNetX MNXR1587

4. dihydrofolate synthase (DHFS), EC 6.3.2.12
   ATP + Dihydropteroate + L-glutamate → ADP + 7,8-Dihydrofolate + H+ + phosphate  (cytosol)
   Genes: BCERE0022_RS17660 and BCERE0022_RS17660
   MetaNetX MNXR32670

5. dihydrofolate reductase (DHFOR2), EC 1.5.1.3
   7,8-Dihydrofolate + NADP+ ⇌ Folate + NADPH  (cytosol)
   Genes: BCERE0022_RS02795 or BCERE0022_RS18100 or BCERE0022_RS08985
   MetaNetX MNXR2269

6. Dihydrofolate Reductase (DHFR), EC 1.5.1.3
   7,8-Dihydrofolate + H+ + NADPH ⇌ NADP+ + 5,6,7,8-Tetrahydrofolate  (cytosol)
   Genes: BCERE0022_RS02795 or BCERE0022_RS18100 or BCERE0022_RS08985
   Rhea 15012; KEGG R00939; MetaNetX MNXR97401

7. TetrahydrofolateL-glutamate gamma-ligase (ADP-forming) (FPGS_tm), EC 6.3.2.17
   ATP + L-glutamate + 5,6,7,8-Tetrahydrofolate → ADP + H+ + phosphate + Tetrahydrofolyl-[Glu](2)  (cytosol)
   Genes: BCERE0022_RS17660 and BCERE0022_RS17660
   MetaNetX MNXR82872

8. Formate-Tetrahydrofolate Ligase (FTHFL), EC 6.3.2.17
   ATP + Formate + 5,6,7,8-Tetrahydrofolate → 10-Formyltetrahydrofolate + ADP + phosphate  (cytosol)
   Genes: BCERE0022_RS08490
   MetaNetX MNXR2319

9. Folylpolyglutamate Synthetase (10Fthf) (FPGS7), EC 6.3.2.17
   10-Formyltetrahydrofolate + ATP + 4 L-glutamate → 10-formyltetrahydrofolate-[Glu](5) + ADP + 3 H2O + H+ + phosphate  (cytosol)
   Genes: BCERE0022_RS17660 and BCERE0022_RS17660
   MetaNetX MNXR81305

10. Methenyltetrahydrofolate Cyclohydrolase (MTHFC), EC 3.5.4.9
   H2O + 5,10-Methenyltetrahydrofolate ⇌ 10-Formyltetrahydrofolate + H+  (cytosol)
   Genes: BCERE0022_RS08490 or (BCERE0022_RS16250 and BCERE0022_RS16250)
   Rhea 23703; KEGG R01655; MetaNetX MNXR101748

11. dihydropteroate synthase (FOLD3), EC 2.5.1.15
   2-Amino-4-hydroxy-6-hydroxymethyl-7,8-dihydropteridine diphosphate + 4-Aminobenzoate → Dihydropteroate + Diphosphate  (cytosol)
   Genes: BCERE0022_RS00335
   MetaNetX MNXR69004

12. alkaline phosphatase (Dihydroneopterin) (AKP1), EC 3.1.3.1
   7,8-dihydroneopterin 3-triphosphate(4-) + 3 H2O → Dihydroneopterin + 2 H+ + 3 phosphate  (cytosol)
   Genes: BCERE0022_RS02945 or BCERE0022_RS26215 or BCERE0022_RS16975
   MetaNetX MNXR603

13. dihydroneopterin aldolase (DHNPA), EC 4.1.2.25
   Dihydroneopterin → 2-Amino-4-hydroxy-6-hydroxymethyl-7,8-dihydropteridine + glycolaldehyde  (cytosol)
   Genes: BCERE0022_RS00330
   MetaNetX MNXR1567

14. 2-amino-4-hydroxy-6-hydroxymethyldihydropteridine diphosphokinase (HPPK), EC 2.7.6.3
   2-Amino-4-hydroxy-6-hydroxymethyl-7,8-dihydropteridine + ATP → 2-Amino-4-hydroxy-6-hydroxymethyl-7,8-dihydropteridine diphosphate + AMP + H+  (cytosol)
   Genes: BCERE0022_RS00325
   MetaNetX MNXR55638

15. 5-Formethyltetrahydrofolate Cyclo-Ligase (FTHFCL), EC 6.3.3.2
   5-formyltetrahydrofolate(2-) + ATP → ADP + 5,10-Methenyltetrahydrofolate + phosphate  (cytosol)
   Genes: BCERE0022_RS16735
   Rhea 10491; KEGG R02301; MetaNetX MNXR99668

16. Methylenetetrahydrofolate Dehydrogenase (NADP) (MTHFD), EC 1.5.1.5
   5,10-Methylenetetrahydrofolate + NADP+ ⇌ 5,10-Methenyltetrahydrofolate + NADPH  (cytosol)
   Genes: BCERE0022_RS16250 and BCERE0022_RS16250
   Rhea 22815; KEGG R01220; MetaNetX MNXR101749

17. methylenetetrahydrofolate reductase NADPH2 (METFR), EC 1.5.1.20
   5-Methyltetrahydrofolate + NADP+ ⇌ 2 H+ + 5,10-Methylenetetrahydrofolate + NADPH  (cytosol)
   Genes: BCERE0022_RS16785
   MetaNetX MNXR3645

18. GTP 7, 8-8, 9-Dihydrolase (r0120), EC 3.5.4.16
   GTP + H2O → Formamidopyrimidine nucleoside triphosphate  (cytosol)
   Genes: BCERE0022_RS06350
   MetaNetX MNXR2834

19. Formamidopyrimidine Nucleoside Triphosphate 7, 8-8, 9-Dihydrolase (r0775), EC 3.5.4.16
   Formamidopyrimidine nucleoside triphosphate + H2O → 2,5-Diaminopyrimidine nucleoside triphosphate + Formate + H+  (cytosol)
   Genes: BCERE0022_RS06350
   MetaNetX MNXR85297

20. GTP 7, 8-8, 9-Dihydrolase (r0777), EC 3.5.4.16
   2,5-Diaminopyrimidine nucleoside triphosphate → 2,5-Diamino-6-(5-triphosphoryl-3,4-trihydroxy-2-oxopentyl)- amino-4-oxopyrimidine  (cytosol)
   Genes: BCERE0022_RS06350
   MetaNetX MNXR74388

21. 2-Amino-4-Hydroxy-6- (Erythro-1, 2, 3-Trihydroxypropyl) Dihydropteridine Triphosphate 7, 8-8, 9-Dihydrolase (r0708), EC 3.5.4.16
   7,8-dihydroneopterin 3-triphosphate(4-) + H2O → 2,5-Diamino-6-(5-triphosphoryl-3,4-trihydroxy-2-oxopentyl)- amino-4-oxopyrimidine  (cytosol)
   Genes: BCERE0022_RS06350
   MetaNetX MNXR74304